# Cardiolipin Biosynthesis CL(18:4(6Z,9Z,12Z,15Z)/18:4(6Z,9Z,12Z,15Z)/20:4(5Z,8Z,11Z,14Z)/22:5(7Z,10Z,13Z,16Z,19Z)) (SMP0298253)

Organism: Mus musculus
Category: Metabolite Pathway / Metabolic

## Summary
Cardiolipin (CL) is an important component of the inner mitochondrial membrane where it constitutes about 20% of the total lipid composition. It is essential for the optimal function of numerous enzymes that are involved in mitochondrial energy metabolism (Wikipedia). Cardiolipin biosynthesis occurs mainly in the mitochondria, but there also exists an alternative synthesis route for CDP-diacylglycerol that takes place in the endoplasmic reticulum. This second route may supplement this pathway. All membrane-localized enzymes are coloured dark green in the image. First, dihydroxyacetone phosphate (or glycerone phosphate) from glycolysis is used by the cytosolic enzyme glycerol-3-phosphate dehydrogenase [NAD(+)] to synthesize sn-glycerol 3-phosphate. Second, the mitochondrial outer membrane enzyme glycerol-3-phosphate acyltransferase esterifies an acyl-group to the sn-1 position of sn-glycerol 3-phosphate to form 1-acyl-sn-glycerol 3-phosphate (lysophosphatidic acid or LPA). Third, the enzyme 1-acyl-sn-glycerol-3-phosphate acyltransferase converts LPA into phosphatidic acid (PA or 1,2-diacyl-sn-glycerol 3-phosphate) by esterifying an acyl-group to the sn-2 position of the glycerol backbone. PA is then transferred to the inner mitochondrial membrane to continue cardiolipin synthesis. Fourth, magnesium-dependent phosphatidate cytidylyltransferase catalyzes the conversion of PA into CDP-diacylglycerol. Fifth, CDP-diacylglycerol--glycerol-3-phosphate 3-phosphatidyltransferase synthesizes phosphatidylglycerophosphate (PGP). Sixth, phosphatidylglycerophosphatase and protein-tyrosine phosphatase dephosphorylates PGP to form phosphatidylglycerol (PG). Last, cardiolipin synthase catalyzes the synthesis of cardiolipin by transferring a phosphatidyl group from a second CDP-diacylglycerol to PG. It requires a divalent metal cation cofactor.

## Reactions among these elements
1. Dihydroxyacetone phosphate + NADH => Glycerol 3-phosphate + NAD; catalysed by Glycerol-3-phosphate dehydrogenase [NAD(+)], cytoplasmic (Gpd1)
2. Stearidonoyl-CoA + Glycerol 3-phosphate => Coenzyme A + LysoPA(18:4(6Z,9Z,12Z,15Z)/0:0); catalysed by Glycerol-3-phosphate acyltransferase (Gpam)
3. LysoPA(18:4(6Z,9Z,12Z,15Z)/0:0) + Stearidonoyl-CoA => Coenzyme A + PA(18:4(6Z,9Z,12Z,15Z)/18:4(6Z,9Z,12Z,15Z)); catalysed by 1-Acyl-sn-glycerol-3-phosphate acyltransferase epsilon

## Proteins
Glycerol-3-phosphate dehydrogenase [NAD(+)], cytoplasmic (Gpd1, P13707); Glycerol-3-phosphate dehydrogenase [NAD(+)], cytoplasmic (Gpd1, Q5DTS5); 1-Acyl-sn-glycerol-3-phosphate acyltransferase epsilon (Agpat5, Q9D1E8); 1-acyl-sn-glycerol-3-phosphate acyltransferase epsilon (Agpat5, Q8CGN6); Phosphatidate cytidylyltransferase 2 (Cds2, Q99L43); Phosphatidate cytidylyltransferase 2 (Cds2, Q6NSU1); CDP-diacylglycerol--glycerol-3-phosphate 3-phosphatidyltransferase, mitochondrial (Pgs1, Q8BHF7); CDP-diacylglycerol--glycerol-3-phosphate 3-phosphatidyltransferase, mitochondrial (Pgs1, Q8R4R7); Phosphatidylglycerophosphatase and protein-tyrosine phosphatase 1 (Ptpmt1, Q66GT5); Phosphatidylglycerophosphatase and protein-tyrosine phosphatase 1 (Ptpmt1, Q9D622); Glycerol-3-phosphate acyltransferase; Cardiolipin synthase

## Genes in the diagram
Gpam, Crls1

## Metabolites
CDP-DG(20:4(5Z,8Z,11Z,14Z)/22:5(7Z,10Z,13Z,16Z,19Z)); Coenzyme A; Cytidine monophosphate; Cytidine triphosphate; Dihydroxyacetone phosphate; Glycerol 3-phosphate; Hydrogen Ion; LysoPA(18:4(6Z,9Z,12Z,15Z)/0:0); NAD; NADH; PA(18:4(6Z,9Z,12Z,15Z)/18:4(6Z,9Z,12Z,15Z)); PG(16:0/16:0); Phosphate; Pyrophosphate; Stearidonoyl-CoA; Water

## References
PMID 3027100, PMID 3755721, PMID 3015943, PMID 1721057, PMID 16682971, PMID 16141072